A KEGG organism pathway
Organism: Klebsiella quasipneumoniae (Prokaryotes > Bacteria > Enterobacteria > Klebsiella)
The steps and any description are KEGG's general ones. This genome's genes are matched to them by orthology.

Reaction sequence 1
(1) Nitrate => Nitrite. Nitrite + Acceptor + H2O <=> Nitrate + Reduced acceptor (R00798, EC 1.7.99.-). Catalysed by nitrate reductase / nitrite oxidoreductase, alpha subunit: AVR78_18435, AVR78_20205; nitrate reductase / nitrite oxidoreductase, beta subunit: AVR78_18440, AVR78_20200; assimilatory nitrate reductase catalytic subunit: AVR78_20230; nitrate reductase gamma subunit: AVR78_18450, AVR78_20190. Alternatively: Nitrate + Hydroquinone <=> Nitrite + Quinone + H2O (R09497, EC 1.7.5.1). Catalysed by nitrate reductase / nitrite oxidoreductase, alpha subunit: AVR78_18435, AVR78_20205; nitrate reductase / nitrite oxidoreductase, beta subunit: AVR78_18440, AVR78_20200; nitrate reductase gamma subunit: AVR78_18450, AVR78_20190.
(2) Nitrite => Ammonia. Ammonia + 3 NAD+ + 2 H2O <=> Nitrite + 3 NADH + 3 H+ (R00787, EC 1.7.1.15, 1.7.1.4). Catalysed by nitrite reductase [NAD(P)H]: AVR78_20235; nitrite reductase (NADH) large subunit: AVR78_02605; nitrite reductase (NADH) small subunit: nirD (AVR78_02610).

Further reactions
  Nitrogen => Ammonia. 16 ATP + Nitrogen + 8 Reduced ferredoxin + 8 H+ + 16 H2O <=> 16 Orthophosphate + 16 ADP + 8 Oxidized ferredoxin + 2 Ammonia + Hydrogen (R05185, EC 1.18.6.1). Catalysed by nitrogenase molybdenum-iron protein alpha chain: AVR78_21515; nitrogenase iron protein NifH: AVR78_21510; nitrogenase molybdenum-iron protein beta chain: AVR78_21520.

The pathway described above: Nitrogen cycle - Klebsiella quasipneumoniae
KEGG pathway kqu01310
Class: Pathway map

This map is essentially the same as map00910 Nitrogen metabolism, but an emphasis here is how chemical compounds are transformed as a biogeochemical cycle and how different microorganisms are involved in specific transformation processes represented by KEGG module M numbers. They include: nitrogen fixation of converting atmospheric nitrogen to ammonia by diazotrophs, such as Rhizobium and Klebsiella, nitrification or oxidation of ammonia to nitrite and nitrate by denitrifying bacteria, such as Nitrosospira, denitrification or reduction of nitrate ultimately to molecular nitrogen by denitrifying bacteria, such as Pseudomonas, dissimilatory nitrate reduction from nitrate to ammonia by many bacteria including Enterobacteria, and annamox or anaerobic ammonium oxidation for conversion of nitrite and ammonium ion directly to molecular nitrogen by certain Planctomycetota. In the nitrogen cycle, eukaryotes are involved only in the energy-consuming assimilatory nitrate reduction. More details of organism groups responsible for each transformation step can be viewed from Taxonomy mapping.

Modules complete in this genome
  Assimilatory nitrate reduction, nitrate => ammonia (M00531)
  Dissimilatory nitrate reduction, nitrate => ammonia (M00530)
  Nitrogen fixation, nitrogen => ammonia (M00175)
